One subsystem of AGORA2 Helicobacter pylori R037c, a genome-scale metabolic model of Helicobacter pylori R037c, version 2.01: 3 reactions and 4 genes.
Reactions are grouped by the subsystem they have in other AGORA2 strains.

- 4-Aminobutanal + Water + Nicotinamide adenine dinucleotide → 4-Aminobutanoate + 2 proton + Nicotinamide adenine dinucleotide - reduced in the cytoplasm. Aminobutyraldehyde Dehydrogenase (EC 1.2.1.-, 1.2.1.19, 1.2.1.3), encoded by WP_000860943.1 or OUK_RS09055.
- L-aspartate + proton → beta-alanine + Carbon dioxide in the cytoplasm. Aspartate 1-Decarboxylase (EC 4.1.1.11, 4.1.1.15), encoded by 1145114.3.257.peg.
- Anserine + Water ⇌ 3-Methylhistidine + beta-alanine in the cytoplasm. beta-Alanyl-N(pai)-methyl-L-histidine hydrolase, encoded by OUK_RS05395.

Subsystem: Beta-alanine metabolism